Microbial metabolism in diverse environments - Actinomyces gaoshouyii
KEGG pathway actp01120
Organism: Actinomyces gaoshouyii (Prokaryotes > Bacteria > Actinomycetota > Actinomyces)
Projected from a reference pathway through KEGG orthologs, so not all of it need apply to this organism.
Class: Pathway map

[Pentose phosphate pathway (Pentose phosphate cycle) (module M00004, complete in this genome)]
1. beta-D-Glucose 6-phosphate <=> D-Glucono-1,5-lactone 6-phosphate. beta-D-Glucose 6-phosphate + NADP+ <=> D-Glucono-1,5-lactone 6-phosphate + NADPH + H+ (R02736, EC 1.1.1.363, 1.1.1.49). Catalysed by glucose-6-phosphate 1-dehydrogenase: B6G06_04575. Alternatively: beta-D-Glucose 6-phosphate + NAD+ <=> D-Glucono-1,5-lactone 6-phosphate + NADH + H+ (R10907, EC 1.1.1.363). Catalysed by glucose-6-phosphate 1-dehydrogenase: B6G06_04575.
2. D-Glucono-1,5-lactone 6-phosphate <=> 6-Phospho-D-gluconate. D-Glucono-1,5-lactone 6-phosphate + H2O <=> 6-Phospho-D-gluconate (R02035, EC 3.1.1.31). Catalysed by 6-phosphogluconolactonase: B6G06_04585.
3. 6-Phospho-D-gluconate <=> D-Ribulose 5-phosphate. 6-Phospho-D-gluconate + NADP+ <=> D-Ribulose 5-phosphate + CO2 + NADPH + H+ (R01528, EC 1.1.1.44). Catalysed by 6-phosphogluconate dehydrogenase: B6G06_04570. Alternatively: 6-Phospho-D-gluconate + NAD+ <=> D-Ribulose 5-phosphate + CO2 + NADH + H+ (R10221, EC 1.1.1.343). Catalysed by 6-phosphogluconate dehydrogenase: B6G06_04570.
4. D-Ribulose 5-phosphate <=> D-Xylulose 5-phosphate (R01529, EC 5.1.3.1). Catalysed by ribulose-phosphate 3-epimerase: B6G06_04385.
5. From the product of step 3: D-Ribulose 5-phosphate <=> D-Ribose 5-phosphate. D-Ribose 5-phosphate <=> D-Ribulose 5-phosphate (R01056, EC 5.3.1.6). Catalysed by ribose 5-phosphate isomerase B: B6G06_01695, B6G06_02240.
6. D-Ribose 5-phosphate + D-Xylulose 5-phosphate <=> Sedoheptulose 7-phosphate + D-Glyceraldehyde 3-phosphate. Sedoheptulose 7-phosphate + D-Glyceraldehyde 3-phosphate <=> D-Ribose 5-phosphate + D-Xylulose 5-phosphate (R01641, EC 2.2.1.1). Catalysed by transketolase: B6G06_01690.
7. Sedoheptulose 7-phosphate + D-Glyceraldehyde 3-phosphate <=> D-Erythrose 4-phosphate + D-Fructose 6-phosphate (R08575, EC 2.2.1.2). Catalysed by transaldolase: B6G06_06860.
8. D-Erythrose 4-phosphate + D-Xylulose 5-phosphate <=> D-Fructose 6-phosphate + D-Glyceraldehyde 3-phosphate. D-Fructose 6-phosphate + D-Glyceraldehyde 3-phosphate <=> D-Erythrose 4-phosphate + D-Xylulose 5-phosphate (R01067, EC 2.2.1.1). Catalysed by transketolase: B6G06_01690.
9. D-Fructose 6-phosphate <=> alpha-D-Glucose 6-phosphate. alpha-D-Glucose 6-phosphate <=> D-Fructose 6-phosphate (R13199, EC 5.3.1.9). Catalysed by glucose-6-phosphate isomerase: B6G06_04655.
10. alpha-D-Glucose 6-phosphate <=> beta-D-Glucose 6-phosphate (R02739, EC 5.1.3.15, 5.3.1.9). Catalysed by glucose-6-phosphate 1-epimerase: B6G06_05005; glucose-6-phosphate isomerase: B6G06_04655.

[Dissimilatory nitrate reduction, nitrate => ammonia (module M00530, complete in this genome)]
1. Nitrate <=> Nitrite. Nitrite + Acceptor + H2O <=> Nitrate + Reduced acceptor (R00798, EC 1.7.99.-). Catalysed by nitrate reductase / nitrite oxidoreductase, alpha subunit: B6G06_07390; nitrate reductase / nitrite oxidoreductase, beta subunit: B6G06_07395; nitrate reductase gamma subunit: B6G06_07405. Alternatively: Nitrate + Hydroquinone <=> Nitrite + Quinone + H2O (R09497, EC 1.7.5.1). Catalysed by nitrate reductase / nitrite oxidoreductase, alpha subunit: B6G06_07390; nitrate reductase / nitrite oxidoreductase, beta subunit: B6G06_07395; nitrate reductase gamma subunit: B6G06_07405.
2. Nitrite <=> Ammonia. Ammonia + 2 H2O + 6 Ferricytochrome c <=> Nitrite + 6 Ferrocytochrome c + 6 H+ (R05712, EC 1.7.2.2). Catalysed by nitrite reductase (cytochrome c-552): B6G06_03325; cytochrome c nitrite reductase small subunit: B6G06_03320.

[Phosphate acetyltransferase-acetate kinase pathway, acetyl-CoA => acetate (module M00579, complete in this genome)]
1. Acetyl-CoA <=> Acetyl phosphate. Acetyl-CoA + Orthophosphate <=> CoA + Acetyl phosphate (R00230, EC 2.3.1.8). Catalysed by phosphate acetyltransferase: B6G06_06920.
2. Acetyl phosphate <=> Acetate. ATP + Acetate <=> ADP + Acetyl phosphate (R00315, EC 2.7.2.1). Catalysed by acetate kinase: B6G06_06925.

[Reductive pentose phosphate cycle (Calvin cycle) (module M00165, partly present)]
1. CO2 + D-Ribulose 1,5-bisphosphate <=> 3-Phospho-D-glycerate. Reaction R00024. No gene is listed for this step.
2. 3-Phospho-D-glycerate <=> 3-Phospho-D-glyceroyl phosphate. ATP + 3-Phospho-D-glycerate <=> ADP + 3-Phospho-D-glyceroyl phosphate (R01512, EC 2.7.2.3). Catalysed by phosphoglycerate kinase: B6G06_04705.
3. 3-Phospho-D-glyceroyl phosphate <=> D-Glyceraldehyde 3-phosphate. D-Glyceraldehyde 3-phosphate + Orthophosphate + NAD+ <=> 3-Phospho-D-glyceroyl phosphate + NADH + H+ (R01061, EC 1.2.1.12). Catalysed by glyceraldehyde 3-phosphate dehydrogenase (phosphorylating): B6G06_04710.
4. D-Glyceraldehyde 3-phosphate <=> Glycerone phosphate (R01015, EC 5.3.1.1). Catalysed by triosephosphate isomerase (TIM): B6G06_04700.
5. D-Glyceraldehyde 3-phosphate + Glycerone phosphate <=> D-Fructose 1,6-bisphosphate. D-Fructose 1,6-bisphosphate <=> Glycerone phosphate + D-Glyceraldehyde 3-phosphate (R01068, EC 4.1.2.13). Catalysed by fructose-bisphosphate aldolase, class II: B6G06_08460.
6. D-Fructose 1,6-bisphosphate <=> D-Fructose 6-phosphate. Reaction R00762. No gene is listed for this step.
7. D-Fructose 6-phosphate + D-Glyceraldehyde 3-phosphate <=> D-Erythrose 4-phosphate + D-Xylulose 5-phosphate. Reaction R01067 (B6G06_01690), as in step 8 of module M00004.
8. D-Erythrose 4-phosphate + Glycerone phosphate <=> Sedoheptulose 1,7-bisphosphate. Sedoheptulose 1,7-bisphosphate <=> Glycerone phosphate + D-Erythrose 4-phosphate (R01829, EC 4.1.2.13). Catalysed by fructose-bisphosphate aldolase, class II: B6G06_08460.
9. From the product of step 7: D-Erythrose 4-phosphate + D-Fructose 6-phosphate <=> Sedoheptulose 7-phosphate + D-Glyceraldehyde 3-phosphate. Reaction R08575 (B6G06_06860), as in step 7 of module M00004.
10. From the product of step 8: Sedoheptulose 1,7-bisphosphate <=> Sedoheptulose 7-phosphate. Reaction R01845. No gene is listed for this step.
11. Sedoheptulose 7-phosphate + D-Glyceraldehyde 3-phosphate <=> D-Ribose 5-phosphate + D-Xylulose 5-phosphate. Reaction R01641 (B6G06_01690), as in step 6 of module M00004.
12. D-Ribose 5-phosphate <=> D-Ribulose 5-phosphate. Reaction R01056 (B6G06_01695, B6G06_02240), as in step 5 of module M00004.
13. From the product of step 11: D-Xylulose 5-phosphate <=> D-Ribulose 5-phosphate. Reaction R01529 (B6G06_04385), as in step 4 of module M00004.
14. D-Ribulose 5-phosphate <=> D-Ribulose 1,5-bisphosphate. Reaction R01523. No gene is listed for this step.

[Reductive citrate cycle (Arnon-Buchanan cycle) (module M00173, partly present)]
1. Acetyl-CoA <=> Pyruvate. Reaction R01196 or R10866. No gene is listed for this step.
2. Pyruvate <=> Phosphoenolpyruvate. ATP + Pyruvate + Orthophosphate <=> AMP + Phosphoenolpyruvate + Diphosphate (R00206, EC 2.7.9.1). Catalysed by pyruvate, orthophosphate dikinase: B6G06_08115.
3. Phosphoenolpyruvate <=> Oxaloacetate. Reaction R00345. No gene is listed for this step.
4. Oxaloacetate <=> (S)-Malate. (S)-Malate + NAD+ <=> Oxaloacetate + NADH + H+ (R00342, EC 1.1.1.37). Catalysed by malate dehydrogenase: B6G06_06330.
5. (S)-Malate <=> Fumarate. (S)-Malate <=> Fumarate + H2O (R01082, EC 4.2.1.2). Catalysed by fumarate hydratase, class II: B6G06_06150.
6. Fumarate <=> Succinate. Quinone + Succinate <=> Hydroquinone + Fumarate (R02164, EC 1.3.5.1). Catalysed by succinate dehydrogenase flavoprotein subunit: sdhA (B6G06_06995); succinate dehydrogenase iron-sulfur subunit: B6G06_06990.
7. Succinate <=> Succinyl-CoA. ATP + Succinate + CoA <=> ADP + Orthophosphate + Succinyl-CoA (R00405, EC 6.2.1.5). Catalysed by succinyl-CoA synthetase alpha subunit: B6G06_02170; succinyl-CoA synthetase beta subunit: B6G06_02165.
8. Succinyl-CoA <=> 2-Oxoglutarate. Reaction R01197. No gene is listed for this step.
9. 2-Oxoglutarate <=> Isocitrate. Isocitrate + NADP+ <=> 2-Oxoglutarate + CO2 + NADPH + H+ (R00267, EC 1.1.1.42). Catalysed by isocitrate dehydrogenase: B6G06_01945.
10. Isocitrate <=> cis-Aconitate. Isocitrate <=> cis-Aconitate + H2O (R01900, EC 4.2.1.3). Catalysed by aconitate hydratase A / 2-methylisocitrate dehydratase: B6G06_05055.
11. cis-Aconitate <=> Citrate. Citrate <=> cis-Aconitate + H2O (R01325, EC 4.2.1.3). Catalysed by aconitate hydratase A / 2-methylisocitrate dehydratase: B6G06_05055.
12. Citrate <=> (3S)-Citryl-CoA. Reaction R01322. No gene is listed for this step.
13. (3S)-Citryl-CoA <=> Oxaloacetate + Acetyl-CoA. Reaction R00354. No gene is listed for this step.

[Ascorbate degradation, ascorbate => D-xylulose-5P (module M00550, partly present)]
1. Ascorbate <=> L-Ascorbate 6-phosphate. Protein N(pi)-phospho-L-histidine + Ascorbate <=> Protein histidine + L-Ascorbate 6-phosphate (R07671, EC 2.7.1.194). Catalysed by ascorbate PTS system EIIA or EIIAB component: B6G06_04500; ascorbate PTS system EIIC component: B6G06_04505.
2. L-Ascorbate 6-phosphate <=> 3-Dehydro-L-gulonate 6-phosphate. Reaction R07677. No gene is listed for this step.
3. 3-Dehydro-L-gulonate 6-phosphate <=> L-Xylulose 5-phosphate. 3-Dehydro-L-gulonate 6-phosphate + H+ <=> L-Xylulose 5-phosphate + CO2 (R07125, EC 4.1.1.85). Catalysed by 3-dehydro-L-gulonate-6-phosphate decarboxylase: B6G06_01790.
4. L-Xylulose 5-phosphate <=> L-Ribulose 5-phosphate. L-Ribulose 5-phosphate <=> L-Xylulose 5-phosphate (R03244, EC 5.1.3.22). Catalysed by L-ribulose-5-phosphate 3-epimerase: B6G06_01795.
5. L-Ribulose 5-phosphate <=> D-Xylulose 5-phosphate (R05850, EC 5.1.3.4). Catalysed by L-ribulose-5-phosphate 4-epimerase: B6G06_01810.

[Assimilatory sulfate reduction, sulfate => H2S (module M00176, partly present)]
1. Sulfate <=> Adenylyl sulfate. ATP + Sulfate <=> Diphosphate + Adenylyl sulfate (R00529, EC 2.7.7.4). Catalysed by sulfate adenylyltransferase subunit 1: B6G06_02445; sulfate adenylyltransferase subunit 2: B6G06_02450.
2. Adenylyl sulfate <=> 3'-Phosphoadenylyl sulfate. Reaction R00509. No gene is listed for this step.
3. 3'-Phosphoadenylyl sulfate <=> Sulfite. Thioredoxin + 3'-Phosphoadenylyl sulfate <=> Thioredoxin disulfide + Sulfite + Adenosine 3',5'-bisphosphate (R02021, EC 1.8.4.8). Catalysed by phosphoadenosine phosphosulfate reductase: B6G06_02455.
4. Sulfite <=> Hydrogen sulfide. Hydrogen sulfide + 6 Oxidized ferredoxin + 3 H2O <=> Sulfite + 6 Reduced ferredoxin + 6 H+ (R00859, EC 1.8.7.1). Catalysed by sulfite reductase (ferredoxin): B6G06_02460.

[Denitrification, nitrate => nitrogen (module M00529, partly present)]
1. Nitrate <=> Nitrite. Reaction R00798 (B6G06_07390, B6G06_07395, B6G06_07405), as in step 1 of module M00530.
2. Nitrite <=> Nitric oxide. Nitric oxide + H2O + Ferricytochrome c <=> Nitrite + Ferrocytochrome c + H+ (R00783, EC 1.7.2.1). Catalysed by nitrite reductase (NO-forming): B6G06_07330. Alternatively: Nitric oxide + H2O + Oxidized azurin <=> Nitrite + Reduced azurin + H+ (R00785, EC 1.7.2.1). Catalysed by nitrite reductase (NO-forming): B6G06_07330.
3. Nitric oxide <=> Nitrous oxide. Reaction R00294. No gene is listed for this step.
4. Nitrous oxide <=> Nitrogen. Reaction R02804. No gene is listed for this step.

[Further reactions]
* Acetyl-CoA <=> Malonyl-CoA. ATP + Acetyl-CoA + HCO3- <=> ADP + Orthophosphate + Malonyl-CoA (R00742, EC 6.4.1.2). Catalysed by acetyl-CoA/propionyl-CoA/long-chain acyl-CoA carboxylase, biotin carboxylase, biotin carboxyl carrier protein: B6G06_04400.
* Propanoyl-CoA <=> (S)-Methylmalonyl-CoA. ATP + Propanoyl-CoA + HCO3- <=> ADP + Orthophosphate + (S)-Methylmalonyl-CoA (R01859, EC 6.4.1.3). Catalysed by propionyl-CoA carboxylase beta subunit: B6G06_04405; acetyl-CoA/propionyl-CoA/long-chain acyl-CoA carboxylase, biotin carboxylase, biotin carboxyl carrier protein: B6G06_04400.
* Oxaloacetate + Acetyl-CoA <=> Citrate. Citrate + CoA <=> Acetyl-CoA + H2O + Oxaloacetate (R00351, EC 2.3.3.1). Catalysed by citrate synthase: B6G06_01490.
* Isocitrate <=> Oxalosuccinate. Isocitrate + NADP+ <=> Oxalosuccinate + NADPH + H+ (R01899, EC 1.1.1.42). Catalysed by isocitrate dehydrogenase: B6G06_01945.
* Oxalosuccinate <=> 2-Oxoglutarate. Oxalosuccinate <=> 2-Oxoglutarate + CO2 (R00268, EC 1.1.1.42). Catalysed by isocitrate dehydrogenase: B6G06_01945.
* 2-Oxoglutarate <=> L-Glutamate. L-Glutamate + NADP+ + H2O <=> 2-Oxoglutarate + Ammonia + NADPH + H+ (R00248, EC 1.4.1.4). Catalysed by glutamate dehydrogenase (NADP+): B6G06_08370.
* Glycine <=> L-Serine. 5,10-Methylenetetrahydrofolate + Glycine + H2O <=> Tetrahydrofolate + L-Serine (R00945, EC 2.1.2.1). Catalysed by glycine hydroxymethyltransferase: B6G06_06560.
* D-Glycerate <=> 2-Phospho-D-glycerate. D-Glycerate + ATP <=> 2-Phospho-D-glycerate + ADP (R08572, EC 2.7.1.165). Catalysed by glycerate 2-kinase: B6G06_02245, B6G06_03765.
* 2-Phospho-D-glycerate <=> Phosphoenolpyruvate. 2-Phospho-D-glycerate <=> Phosphoenolpyruvate + H2O (R00658, EC 4.2.1.11). Catalysed by enolase 1/2/3: B6G06_01185.
* 10-Formyltetrahydrofolate <=> 5,10-Methenyltetrahydrofolate. 5,10-Methenyltetrahydrofolate + H2O <=> 10-Formyltetrahydrofolate + H+ (R01655, EC 3.5.4.9). Catalysed by methylenetetrahydrofolate dehydrogenase (NADP+) / methenyltetrahydrofolate cyclohydrolase: B6G06_06555.
* 5,10-Methenyltetrahydrofolate <=> 5,10-Methylenetetrahydrofolate. 5,10-Methylenetetrahydrofolate + NADP+ <=> 5,10-Methenyltetrahydrofolate + NADPH (R01220, EC 1.5.1.5). Catalysed by methylenetetrahydrofolate dehydrogenase (NADP+) / methenyltetrahydrofolate cyclohydrolase: B6G06_06555.
* 5,10-Methylenetetrahydrofolate <=> 5-Methyltetrahydrofolate. 5-Methyltetrahydrofolate + NAD+ <=> 5,10-Methylenetetrahydrofolate + NADH + H+ (R07168, EC 1.5.1.54). Catalysed by methylenetetrahydrofolate reductase (NADH): B6G06_08655.
* (2R)-3-Sulfolactate <=> 3-Sulfopyruvate. (2R)-3-Sulfolactate + NAD+ <=> 3-Sulfopyruvate + NADH + H+ (R07136, EC 1.1.1.37). Catalysed by malate dehydrogenase: B6G06_06330.
* L-Aspartate <=> 4-Phospho-L-aspartate. ATP + L-Aspartate <=> ADP + 4-Phospho-L-aspartate (R00480, EC 2.7.2.4). Catalysed by aspartate kinase: B6G06_09585.
* 4-Phospho-L-aspartate <=> L-Aspartate 4-semialdehyde. L-Aspartate 4-semialdehyde + Orthophosphate + NADP+ <=> 4-Phospho-L-aspartate + NADPH + H+ (R02291, EC 1.2.1.11). Catalysed by aspartate-semialdehyde dehydrogenase: B6G06_09580.
* 2-Dehydro-3-deoxy-D-gluconate <=> 2-Dehydro-3-deoxy-6-phospho-D-gluconate. ATP + 2-Dehydro-3-deoxy-D-gluconate <=> ADP + 2-Dehydro-3-deoxy-6-phospho-D-gluconate (R01541, EC 2.7.1.45). Catalysed by 2-dehydro-3-deoxygluconokinase: B6G06_01800.
* 3-Oxopropanoate <=> Acetyl-CoA. 3-Oxopropanoate + CoA + NAD+ <=> Acetyl-CoA + CO2 + NADH + H+ (R00705, EC 1.2.1.18, 1.2.1.27). Catalysed by malonate-semialdehyde dehydrogenase (acetylating) / methylmalonate-semialdehyde dehydrogenase: B6G06_06830.
* 3-Oxopropanoate <=> Acetyl-CoA. 3-Oxopropanoate + CoA + NADP+ <=> Acetyl-CoA + CO2 + NADPH + H+ (R00706, EC 1.2.1.18). Catalysed by malonate-semialdehyde dehydrogenase (acetylating) / methylmalonate-semialdehyde dehydrogenase: B6G06_06830.
* D-Fructose 6-phosphate <=> D-Fructose 1,6-bisphosphate. ATP + D-Fructose 6-phosphate <=> ADP + D-Fructose 1,6-bisphosphate (R00756, EC 2.7.1.11). Catalysed by 6-phosphofructokinase 1: B6G06_02160.
* (Z)-But-2-ene-1,2,3-tricarboxylate <=> (2S,3R)-3-Hydroxybutane-1,2,3-tricarboxylate. (2S,3R)-3-Hydroxybutane-1,2,3-tricarboxylate <=> (Z)-But-2-ene-1,2,3-tricarboxylate + H2O (R04425, EC 4.2.1.99). Catalysed by aconitate hydratase A / 2-methylisocitrate dehydratase: B6G06_05055.
* Pyruvate <=> Phosphoenolpyruvate. ATP + Pyruvate <=> ADP + Phosphoenolpyruvate (R00200, EC 2.7.1.40). Catalysed by pyruvate kinase: B6G06_04875.
* Pyruvate <=> Acetyl-CoA. Pyruvate + CoA + NAD+ <=> Acetyl-CoA + CO2 + NADH + H+ (R00209, EC 1.2.1.104). Catalysed by pyruvate dehydrogenase E1 component: B6G06_03840; dihydrolipoyl dehydrogenase: B6G06_03980; pyruvate dehydrogenase E2 component (dihydrolipoyllysine-residue acetyltransferase): B6G06_03975.
* Pyruvate <=> Acetyl-CoA. Acetyl-CoA + Formate <=> CoA + Pyruvate (R00212, EC 2.3.1.54). Catalysed by formate C-acetyltransferase: B6G06_04005.
* Oxaloacetate <=> Phosphoenolpyruvate. GTP + Oxaloacetate <=> GDP + Phosphoenolpyruvate + CO2 (R00431, EC 4.1.1.32). Catalysed by phosphoenolpyruvate carboxykinase (GTP): B6G06_08420.
* Oxaloacetate <=> Phosphoenolpyruvate. ITP + Oxaloacetate <=> IDP + Phosphoenolpyruvate + CO2 (R00726, EC 4.1.1.32). Catalysed by phosphoenolpyruvate carboxykinase (GTP): B6G06_08420.
* 2-Oxoglutarate <=> Succinyl-CoA. 2-Oxoglutarate + CoA + NAD+ <=> Succinyl-CoA + CO2 + NADH + H+ (R08549, EC 1.2.1.105). Catalysed by dihydrolipoyl dehydrogenase: B6G06_03980; multifunctional 2-oxoglutarate metabolism enzyme: B6G06_01980.
* L-Glutamate <=> L-Glutamyl-tRNA(Glu). tRNA(Glu) + L-Glutamate + ATP <=> L-Glutamyl-tRNA(Glu) + Diphosphate + AMP (R05578, EC 6.1.1.17). Catalysed by glutamyl-tRNA synthetase: B6G06_02980.
* L-Glutamyl-tRNA(Glu) <=> (S)-4-Amino-5-oxopentanoate. L-Glutamyl-tRNA(Glu) + NADPH + H+ <=> (S)-4-Amino-5-oxopentanoate + tRNA(Glu) + NADP+ (R04109, EC 1.2.1.70). Catalysed by glutamyl-tRNA reductase: B6G06_09545.
* (S)-4-Amino-5-oxopentanoate <=> 5-Aminolevulinate. 5-Aminolevulinate <=> (S)-4-Amino-5-oxopentanoate (R02272, EC 5.4.3.8). Catalysed by glutamate-1-semialdehyde 2,1-aminomutase: B6G06_09575.
* 5-Aminolevulinate <=> Porphobilinogen. 2 5-Aminolevulinate <=> Porphobilinogen + 2 H2O (R00036, EC 4.2.1.24). Catalysed by porphobilinogen synthase: B6G06_09570.
* Porphobilinogen <=> Hydroxymethylbilane. 4 Porphobilinogen + H2O <=> Hydroxymethylbilane + 4 Ammonia (R00084, EC 2.5.1.61). Catalysed by hydroxymethylbilane synthase: B6G06_09560.
* Hydroxymethylbilane <=> Uroporphyrinogen III. Hydroxymethylbilane <=> Uroporphyrinogen III + H2O (R03165, EC 4.2.1.75). Catalysed by uroporphyrinogen-III synthase: B6G06_09565.
* 3-Phospho-D-glycerate <=> 3-Phosphonooxypyruvate. 3-Phospho-D-glycerate + NAD+ <=> 3-Phosphonooxypyruvate + NADH + H+ (R01513, EC 1.1.1.95). Catalysed by D-3-phosphoglycerate dehydrogenase / 2-oxoglutarate reductase: B6G06_09885.
* D-Fructose 6-phosphate <=> D-Fructose 1,6-bisphosphate. Diphosphate + D-Fructose 6-phosphate <=> Orthophosphate + D-Fructose 1,6-bisphosphate (R00764, EC 2.7.1.90). Catalysed by diphosphate-dependent phosphofructokinase: B6G06_05175.
* D-Ribose 5-phosphate <=> 5-Phospho-alpha-D-ribose 1-diphosphate. ATP + D-Ribose 5-phosphate <=> AMP + 5-Phospho-alpha-D-ribose 1-diphosphate (R01049, EC 2.7.6.1). Catalysed by ribose-phosphate pyrophosphokinase: B6G06_01155.
* L-Serine <=> O-Acetyl-L-serine. L-Serine + Acetyl-CoA <=> O-Acetyl-L-serine + CoA (R00586, EC 2.3.1.30). Catalysed by serine O-acetyltransferase: B6G06_02255.
* L-Serine <=> 5,10-Methylenetetrahydromethanopterin. L-Serine + 5,6,7,8-Tetrahydromethanopterin <=> 5,10-Methylenetetrahydromethanopterin + Glycine + H2O (R09099, EC 2.1.2.1). Catalysed by glycine hydroxymethyltransferase: B6G06_06560.
* 2-Phospho-D-glycerate <=> 3-Phospho-D-glycerate (R01518, EC 5.4.2.11). Catalysed by 2,3-bisphosphoglycerate-dependent phosphoglycerate mutase: B6G06_08730; 2,3-bisphosphoglycerate-dependent phosphoglycerate mutase: B6G06_03910.
* alpha-D-Glucose 6-phosphate <=> beta-D-Fructose 6-phosphate (R02740, EC 5.3.1.9). Catalysed by glucose-6-phosphate isomerase: B6G06_04655.
* L-Aspartate 4-semialdehyde <=> (2S,4S)-4-Hydroxy-2,3,4,5-tetrahydrodipicolinate. L-Aspartate 4-semialdehyde + Pyruvate <=> (2S,4S)-4-Hydroxy-2,3,4,5-tetrahydrodipicolinate + H2O (R10147, EC 4.3.3.7). Catalysed by 4-hydroxy-tetrahydrodipicolinate synthase: B6G06_02805, B6G06_05750.
* Urea <=> HCO3- + Ammonia. Urea + 2 H2O <=> HCO3- + 2 Ammonia (R13420, EC 3.5.1.5). Catalysed by urease subunit alpha: B6G06_06620; urease subunit beta: B6G06_06615; urease subunit gamma: B6G06_06610.
* Ammonia <=> L-Glutamine. ATP + L-Glutamate + Ammonia <=> ADP + Orthophosphate + L-Glutamine (R00253, EC 6.3.1.2). Catalysed by glutamine synthetase: B6G06_03920, B6G06_03950.
* O-Succinyl-L-homoserine + Hydrogen sulfide <=> L-Homocysteine + Succinate (R01288, EC 2.5.1.48). Catalysed by cystathionine gamma-synthase: B6G06_00295.
* Carbamoyl phosphate <=> Ammonia + CO2. ATP + Ammonia + HCO3- <=> ADP + Carbamoyl phosphate + H2O (R00150, EC 2.7.2.2). Catalysed by carbamate kinase: B6G06_08785.
* D-Glucose 1-phosphate <=> UDP-glucose. UTP + D-Glucose 1-phosphate <=> Diphosphate + UDP-glucose (R00289, EC 2.7.7.9). Catalysed by UTP--glucose-1-phosphate uridylyltransferase: B6G06_04780.
* UDP-glucose <=> UDP-glucuronate. UDP-glucose + H2O + 2 NAD+ <=> UDP-glucuronate + 2 NADH + 2 H+ (R00286, EC 1.1.1.22). Catalysed by UDPglucose 6-dehydrogenase: B6G06_02510.
* O-Phospho-L-serine <=> L-Serine. O-Phospho-L-serine + H2O <=> L-Serine + Orthophosphate (R00582, EC 3.1.3.3). Catalysed by phosphoserine phosphatase: B6G06_05260.
* D-Fructose 1-phosphate <=> Glycerone phosphate. D-Fructose 1-phosphate <=> Glycerone phosphate + D-Glyceraldehyde (R02568, EC 4.1.2.13). Catalysed by fructose-bisphosphate aldolase, class II: B6G06_08460.
* alpha-D-Glucose <=> beta-D-Glucose (R01602, EC 5.1.3.3). Catalysed by aldose 1-epimerase: B6G06_01830.
* beta-D-Glucose <=> beta-D-Glucose 6-phosphate. ATP + beta-D-Glucose <=> ADP + beta-D-Glucose 6-phosphate (R01600, EC 2.7.1.2). Catalysed by glucokinase: B6G06_02810, B6G06_09815.
* beta-D-Glucose <=> beta-D-Glucose 6-phosphate. Polyphosphate + beta-D-Glucose <=> Polyphosphate + beta-D-Glucose 6-phosphate (R02187, EC 2.7.1.63). Catalysed by polyphosphate glucokinase: B6G06_07075.
* alpha-D-Glucose <=> alpha-D-Glucose 6-phosphate. ATP + alpha-D-Glucose <=> ADP + alpha-D-Glucose 6-phosphate (R01786, EC 2.7.1.2). Catalysed by glucokinase: B6G06_02810, B6G06_09815.
* alpha-D-Glucose <=> alpha-D-Glucose 6-phosphate. Polyphosphate + alpha-D-Glucose <=> Polyphosphate + alpha-D-Glucose 6-phosphate (R02189, EC 2.7.1.63). Catalysed by polyphosphate glucokinase: B6G06_07075.
* D-Glucose 1-phosphate <=> alpha-D-Glucose 6-phosphate (R00959, EC 5.4.2.2). Catalysed by phosphoglucomutase: B6G06_00175.
* myo-Inositol <=> 2,4,6/3,5-Pentahydroxycyclohexanone. myo-Inositol + NAD+ <=> 2,4,6/3,5-Pentahydroxycyclohexanone + NADH + H+ (R01183, EC 1.1.1.18). Catalysed by myo-inositol 2-dehydrogenase / D-chiro-inositol 1-dehydrogenase: B6G06_06105, B6G06_06820, B6G06_06865.
* 2,4,6/3,5-Pentahydroxycyclohexanone <=> 3D-3,5/4-Trihydroxycyclohexane-1,2-dione. 2,4,6/3,5-Pentahydroxycyclohexanone <=> 3D-3,5/4-Trihydroxycyclohexane-1,2-dione + H2O (R02782, EC 4.2.1.44). Catalysed by inosose dehydratase: B6G06_06825, B6G06_06890.
* 3D-3,5/4-Trihydroxycyclohexane-1,2-dione <=> 5-Deoxy-D-glucuronate. 3D-3,5/4-Trihydroxycyclohexane-1,2-dione + H2O <=> 5-Deoxy-D-glucuronate (R08603, EC 3.7.1.22). Catalysed by 3D-(3,5/4)-trihydroxycyclohexane-1,2-dione acylhydrolase (decyclizing): B6G06_06835.
* 5-Deoxy-D-glucuronate <=> 2-Deoxy-5-keto-D-gluconic acid (R08503, EC 5.3.1.30). Catalysed by 5-deoxy-glucuronate isomerase: B6G06_06840.
* 2-Deoxy-5-keto-D-gluconic acid <=> 2-Deoxy-5-keto-D-gluconic acid 6-phosphate. 2-Deoxy-5-keto-D-gluconic acid + ATP <=> 2-Deoxy-5-keto-D-gluconic acid 6-phosphate + ADP (R05661, EC 2.7.1.92). Catalysed by 5-dehydro-2-deoxygluconokinase: B6G06_06850.
* Benzoyl phosphate <=> Benzoate. Benzoyl phosphate + H2O <=> Benzoate + Orthophosphate (R01421, EC 3.6.1.7). Catalysed by acylphosphatase: B6G06_06550.
* L-Homoserine <=> O-Phospho-L-homoserine. ATP + L-Homoserine <=> ADP + O-Phospho-L-homoserine (R01771, EC 2.7.1.39). Catalysed by homoserine kinase: B6G06_02070.
* O-Phospho-L-homoserine <=> L-Threonine. O-Phospho-L-homoserine + H2O <=> L-Threonine + Orthophosphate (R01466, EC 4.2.3.1). Catalysed by threonine synthase: B6G06_09935.
* L-Homoserine <=> L-Aspartate 4-semialdehyde. L-Homoserine + NAD+ <=> L-Aspartate 4-semialdehyde + NADH + H+ (R01773, EC 1.1.1.3). Catalysed by homoserine dehydrogenase: B6G06_02065.
* L-Homoserine <=> L-Aspartate 4-semialdehyde. L-Homoserine + NADP+ <=> L-Aspartate 4-semialdehyde + NADPH + H+ (R01775, EC 1.1.1.3). Catalysed by homoserine dehydrogenase: B6G06_02065.
* L-Homoserine <=> O-Succinyl-L-homoserine. Succinyl-CoA + L-Homoserine <=> CoA + O-Succinyl-L-homoserine (R01777, EC 2.3.1.46). Catalysed by homoserine O-acetyltransferase/O-succinyltransferase: B6G06_01520.
* (S)-Lactate <=> Pyruvate. (S)-Lactate + NAD+ <=> Pyruvate + NADH + H+ (R00703, EC 1.1.1.27). Catalysed by L-lactate dehydrogenase: B6G06_03150.
* LL-2,6-Diaminoheptanedioate <=> meso-2,6-Diaminoheptanedioate (R02735, EC 5.1.1.7). Catalysed by diaminopimelate epimerase: B6G06_03120.
* meso-2,6-Diaminoheptanedioate <=> L-Lysine. meso-2,6-Diaminoheptanedioate <=> L-Lysine + CO2 (R00451, EC 4.1.1.20). Catalysed by diaminopimelate decarboxylase: B6G06_02060.
* D-Fructose <=> D-Fructose 1-phosphate. Protein N(pi)-phospho-L-histidine + D-Fructose <=> Protein histidine + D-Fructose 1-phosphate (R03232, EC 2.7.1.202). Catalysed by fructose PTS system EIIBC or EIIC component: B6G06_08355.
* 2-Carboxy-2,5-dihydro-5-oxofuran-2-acetate <=> 2-Oxo-2,3-dihydrofuran-5-acetate. 2-Carboxy-2,5-dihydro-5-oxofuran-2-acetate <=> 2-Oxo-2,3-dihydrofuran-5-acetate + CO2 (R03470, EC 4.1.1.44). Catalysed by 4-carboxymuconolactone decarboxylase: B6G06_06775.
* D-Allose 6-phosphate <=> D-Allulose 6-phosphate (R09030, EC 5.3.1.6). Catalysed by ribose 5-phosphate isomerase B: B6G06_01695, B6G06_02240.
* O-Phospho-L-serine <=> 3-Phosphonooxypyruvate. O-Phospho-L-serine + 2-Oxoglutarate <=> 3-Phosphonooxypyruvate + L-Glutamate (R04173, EC 2.6.1.52). Catalysed by phosphoserine aminotransferase: B6G06_09890.
* 2,3,4,5-Tetrahydrodipicolinate <=> (2S,4S)-4-Hydroxy-2,3,4,5-tetrahydrodipicolinate. 2,3,4,5-Tetrahydrodipicolinate + NAD+ + H2O <=> (2S,4S)-4-Hydroxy-2,3,4,5-tetrahydrodipicolinate + NADH + H+ (R04198, EC 1.17.1.8). Catalysed by 4-hydroxy-tetrahydrodipicolinate reductase: B6G06_05765.
* 2,3,4,5-Tetrahydrodipicolinate <=> (2S,4S)-4-Hydroxy-2,3,4,5-tetrahydrodipicolinate. 2,3,4,5-Tetrahydrodipicolinate + NADP+ + H2O <=> (2S,4S)-4-Hydroxy-2,3,4,5-tetrahydrodipicolinate + NADPH + H+ (R04199, EC 1.17.1.8). Catalysed by 4-hydroxy-tetrahydrodipicolinate reductase: B6G06_05765.
* 2,3,4,5-Tetrahydrodipicolinate <=> N-Succinyl-2-L-amino-6-oxoheptanedioate. Succinyl-CoA + 2,3,4,5-Tetrahydrodipicolinate + H2O <=> CoA + N-Succinyl-2-L-amino-6-oxoheptanedioate (R04365, EC 2.3.1.117). Catalysed by 2,3,4,5-tetrahydropyridine-2,6-dicarboxylate N-succinyltransferase: B6G06_01495.
* N-Succinyl-LL-2,6-diaminoheptanedioate <=> N-Succinyl-2-L-amino-6-oxoheptanedioate. N-Succinyl-LL-2,6-diaminoheptanedioate + 2-Oxoglutarate <=> N-Succinyl-2-L-amino-6-oxoheptanedioate + L-Glutamate (R04475, EC 2.6.1.17). Catalysed by acetylornithine/N-succinyldiaminopimelate aminotransferase: argD (B6G06_03580).
* 1D-chiro-Inositol <=> 1-Keto-D-chiro-inositol. 1D-chiro-Inositol + NAD+ <=> 1-Keto-D-chiro-inositol + NADH + H+ (R09951, EC 1.1.1.369). Catalysed by myo-inositol 2-dehydrogenase / D-chiro-inositol 1-dehydrogenase: B6G06_06105, B6G06_06820, B6G06_06865.

[Modules complete in this genome]
* Pentose phosphate pathway (Pentose phosphate cycle) (M00004)
* Pentose phosphate pathway, oxidative phase, glucose-6P => ribulose-5P (M00006)
* Pentose phosphate pathway, non-oxidative phase, fructose-6P => ribose-5P (M00007)
* Dissimilatory nitrate reduction, nitrate => ammonia (M00530)
* Phosphate acetyltransferase-acetate kinase pathway, acetyl-CoA => acetate (M00579)
